Lactobacillus johnsonii 16 (Tjmoutinho/Lactobacillus): Reactions with no subsystem (part 1 of 2)
Organism: Lactobacillus johnsonii 16
244 reactions and 178 genes.

1. N-Acyl-L-aspartate amidohydrolase, EC 3.5.1.15
   H2O + N-Acyl-L-aspartate ⇌ L-Aspartate + Carboxylic acid  (cytosol)
   Genes: 1033983_._3_._peg_._646

2. aminopeptidase, EC 3.4.13.18
   H2O + gly-asp-L ⇌ Glycine + L-Aspartate  (cytosol)
   Genes: 1033983_._3_._peg_._1510 or 1033983_._3_._peg_._1663

3. Gly-Phe aminopeptidase, EC 3.4.11.2
   H2O + Gly-Phe ⇌ Glycine + L-Phenylalanine  (cytosol)
   Genes: 1033983_._3_._peg_._1510 or 1033983_._3_._peg_._1663

4. aminopeptidase, EC 3.4.13.18
   H2O + L-alanylglycine ⇌ Glycine + L-Alanine  (cytosol)
   Genes: 1033983_._3_._peg_._1510 or 1033983_._3_._peg_._1663

5. Gly-Try aminopeptidase, EC 3.4.11.2
   H2O + Gly-Tyr ⇌ Glycine + L-Tyrosine  (cytosol)
   Genes: 1033983_._3_._peg_._1510 or 1033983_._3_._peg_._1663

6. aminopeptidase, EC 3.4.13.18
   H2O + Gly-Gln ⇌ Glycine + L-Glutamine  (cytosol)
   Genes: 1033983_._3_._peg_._1510 or 1033983_._3_._peg_._1663

7. Gly-Cys aminopeptidase, EC 3.4.11.2
   H2O + Gly-Cys ⇌ Glycine + L-Cysteine  (cytosol)
   Genes: 1033983_._3_._peg_._1510 or 1033983_._3_._peg_._1663

8. methionyl aminopeptidase
   H2O + gly-glu-L ⇌ L-Glutamate + Glycine  (cytosol)
   Genes: 1033983_._3_._peg_._1510 or 1033983_._3_._peg_._1663

9. 10-Formyltetrahydrofolate:L-glutamate ligase (ADP-forming), EC 6.3.2.12, 6.3.2.17
   ATP + L-Glutamate + 10-Formyltetrahydrofolate → ADP + Phosphate + H+ + 10-Formyl-THF-L-glutamate  (cytosol)
   Genes: 1033983_._3_._peg_._1126 and 1033983_._3_._peg_._1126

10. methionyl aminopeptidase
   H2O + ala-L-glu-L ⇌ L-Glutamate + L-Alanine  (cytosol)
   Genes: 1033983_._3_._peg_._1510 or 1033983_._3_._peg_._1663

11. 4-Hydroxy-L-glutamate:2-oxoglutarate aminotransferase, EC 2.6.1.23
   2-Oxoglutarate + 4-Hydroxy-L-glutamate ⇌ L-Glutamate + 4-Hydroxy-2-oxoglutarate  (cytosol)
   Genes: 1033983_._3_._peg_._1170

12. ATP:L-glutamate 1-phosphotransferase, EC 2.7.2.13
   ATP + L-Glutamate + H+ ⇌ ADP + L-Glutamyl 1-phosphate  (cytosol)
   Genes: 1033983_._3_._peg_._1215

13. GramPositiveBiomass auto biomass
   41.2914 ATP + 0.00793966 NAD + 0.00793966 NADP + 0.00793966 CoA + 0.00793966 FAD + 0.00793966 Pyridoxal phosphate + 0.00793966 S-Adenosyl-L-methionine + 0.261005 L-Glutamate + 0.00793966 Heme + 0.00793966 Mn2+ + 0.409331 Glycine + 0.00793966 Zn2+ + 0.267561 L-Alanine + 0.0424026 GTP + 0.323695 L-Lysine + 0.148326 L-Aspartate + 0.00793966 GSH + 0.00793966 Sulfate + 0.193398 L-Arginine + 0.0261242 CTP + 0.261005 L-Glutamine + 0.216753 L-Serine + 0.00793966 TPP + 0.00793966 Cu2+ + 0.113498 L-Methionine + 0.0282247 UTP + 0.00793966 Ca2+ + 0.0544956 L-Tryptophan + 0.176189 L-Phenylalanine + 41.257 H+ + 0.11104 L-Tyrosine + 0.056954 L-Cysteine + 0.00793966 Tetrahydrofolate + 0.00793966 Cl- + 0.34746 L-Leucine + 0.0175699 dATP + 0.00793966 Putrescine + 0.0819482 L-Histidine + 0.161028 L-Proline + 0.148326 L-Asparagine + 0.00793966 Co2+ + 0.307716 L-Valine + 0.186842 L-Threonine + 0.00793966 Calomide + 0.00793966 10-Formyltetrahydrofolate + 0.00793966 K+ + 0.00793966 Riboflavin + 0.00930773 dGTP + 0.00793966 Mg + 0.00793966 Spermidine + 0.270429 L-Isoleucine + 0.00793966 5-Methyltetrahydrofolate + 0.00930773 dCTP + 0.0175699 TTP + 0.00793966 Siroheme + 0.00180606 Bactoprenyl diphosphate + 0.00793966 Fe2+ + 0.00793966 fe3 + 0.00180606 tcam + 0.00793966 ACP + 0.00793966 2-Demethylmenaquinone 8 + 0.00793966 Menaquinone 8 + 0.00858713 phosphatidylethanolamine dioctadecanoyl + 0.00858713 Phosphatidylglycerol dioctadecanoyl + 0.00793966 Ubiquinone-8 + 0.00180606 Peptidoglycan polymer (n subunits) + 0.00180606 glycerol teichoic acid (n=45), linked, unsubstituted + 0.00180606 glycerol teichoic acid (n=45), linked, D-ala substituted + 0.00180606 glycerol teichoic acid (n=45), linked, glucose substituted + 0.00858713 Diisoheptadecanoylphosphatidylethanolamine + 0.00858713 Dianteisoheptadecanoylphosphatidylethanolamine + 0.00858713 Diisoheptadecanoylphosphatidylglycerol + 0.00858713 Dianteisoheptadecanoylphosphatidylglycerol + 0.00180606 Stearoyllipoteichoic acid (n=24), linked, unsubstituted + 0.00180606 Isoheptadecanoyllipoteichoic acid (n=24), linked, unsubstituted + 0.00180606 Anteisoheptadecanoyllipoteichoic acid (n=24), linked, unsubstituted + 0.00180606 Stearoyllipoteichoic acid (n=24), linked, glucose substituted + 0.00180606 Isoheptadecanoyllipoteichoic acid (n=24), linked, glucose substituted + 0.00180606 Anteisoheptadecanoyllipoteichoic acid (n=24), linked, glucose substituted + 0.00180606 Stearoyllipoteichoic acid (n=24), linked, N-acetyl-D-glucosamine + 0.00180606 Isoheptadecanoyllipoteichoic acid (n=24), linked, N-acetyl-D-glucosamine + 0.00180606 Anteisoheptadecanoyllipoteichoic acid (n=24), linked, N-acetyl-D-glucosamine + 0.00180606 Stearoyllipoteichoic acid (n=24), linked, D-alanine substituted + 0.00180606 Isoheptadecanoyllipoteichoic acid (n=24), linked, D-alanine substituted + 0.00180606 Anteisoheptadecanoyllipoteichoic acid (n=24), linked, D-alanine substituted + 0.00858713 Stearoylcardiolipin (B. subtilis) + 0.00858713 Isoheptadecanoylcardiolipin (B. subtilis) + 0.00858713 Anteisoheptadecanoylcardiolipin (B. subtilis) + Protein biosynthesis + DNA replication + RNA transcription → 45.354 H2O + 41.257 ADP + 41.2491 Phosphate + 0.184902 PPi + 0.00793966 Dimethylbenzimidazole + 0.00793966 Cobinamide + Biomass + 0.00793966 apo-ACP + 0.00722423 Peptidoglycan polymer (n-1 subunits)  (cytosol)

14. Peptidoglycan subunit synthesis
   Undecaprenyl-diphospho-N-acetylmuramoyl--N-acetylglucosamine-L-ala-D-glu-meso-2-6-diaminopimeloyl-D-ala-D-ala + Peptidoglycan polymer (n-1 subunits) ⇌ Bactoprenyl diphosphate + Peptidoglycan polymer (n subunits)  (cytosol)
   Genes: 1033983_._3_._peg_._325 or 1033983_._3_._peg_._730 or 1033983_._3_._peg_._897

15. Teichoic acid (D-alanine substituted) export, EC 3.6.3.40
   Prenol-45n teichoic acid-alanine substituted + Peptidoglycan polymer (n-1 subunits) → H+ + Undecaprenylphosphate + glycerol teichoic acid (n=45), linked, D-ala substituted  (cytosol)

16. Teichoic acid (glucose substituted) export, EC 3.6.3.40
   Prenol-45n teichoic acid-glucose substituted + Peptidoglycan polymer (n-1 subunits) → H+ + Undecaprenylphosphate + glycerol teichoic acid (n=45), linked, glucose substituted  (cytosol)

17. Teichoic acid (unsubstituted) export, EC 3.6.3.40
   Prenol-45n teichoic acid + Peptidoglycan polymer (n-1 subunits) → H+ + Undecaprenylphosphate + glycerol teichoic acid (n=45), linked, unsubstituted  (cytosol)

18. methionyl aminopeptidase
   H2O + ala-L-Thr-L ⇌ L-Alanine + L-Threonine  (cytosol)
   Genes: 1033983_._3_._peg_._1510 or 1033983_._3_._peg_._1663

19. aminopeptidase, EC 3.4.13.18
   H2O + Ala-Gln ⇌ L-Alanine + L-Glutamine  (cytosol)
   Genes: 1033983_._3_._peg_._1510 or 1033983_._3_._peg_._1663

20. aminopeptidase, EC 3.4.13.18
   H2O + ala-L-asp-L ⇌ L-Alanine + L-Aspartate  (cytosol)
   Genes: 1033983_._3_._peg_._1510 or 1033983_._3_._peg_._1663

21. aminopeptidase, EC 3.4.13.18
   H2O + Ala-His ⇌ L-Alanine + L-Histidine  (cytosol)
   Genes: 1033983_._3_._peg_._1510 or 1033983_._3_._peg_._1663

22. methionyl aminopeptidase
   H2O + H+ + met-L-ala-L ⇌ L-Alanine + L-Methionine  (cytosol)
   Genes: 1033983_._3_._peg_._1510 or 1033983_._3_._peg_._1663

23. aminopeptidase, EC 3.4.13.18
   H2O + Gly-Met ⇌ Glycine + L-Methionine  (cytosol)
   Genes: 1033983_._3_._peg_._1510 or 1033983_._3_._peg_._1663

24. Gly-Leu aminopeptidase, EC 3.4.11.2
   H2O + Gly-Leu ⇌ Glycine + L-Leucine  (cytosol)
   Genes: 1033983_._3_._peg_._1510 or 1033983_._3_._peg_._1663

25. Glycodeoxycholate amidohydrolase, EC 3.5.1.24
   H2O + Glycodeoxycholate ⇌ Glycine + Deoxycholate  (cytosol)
   Genes: 1033983_._3_._peg_._782

26. methionyl aminopeptidase
   H2O + gly-asn-L ⇌ Glycine + L-Asparagine  (cytosol)
   Genes: 1033983_._3_._peg_._1510 or 1033983_._3_._peg_._1663

27. Taurodeoxycholate amidohydrolase, EC 3.5.1.24
   H2O + Taurodeoxycholate ⇌ Taurine + Deoxycholate  (cytosol)
   Genes: 1033983_._3_._peg_._782

28. thiazole phosphate synthesis
   ATP + L-Tyrosine + L-Cysteine + 1-deoxy-D-xylulose5-phosphate → H2O + CO2 + PPi + AMP + L-Alanine + 2 H+ + 4-Methyl-5--2-phosphoethyl-thiazole + 4-Hydroxy-benzylalcohol  (cytosol)
   Genes: 1033983_._3_._peg_._1099

29. O-Acylcarnitine acylhydrolase, EC 3.1.1.28
   H2O + O-Acylcarnitine ⇌ Carboxylic acid + H+ + Carnitine  (cytosol)
   Genes: 1033983_._3_._peg_._1278

30. rxn07056, EC 3.5.1.1, 3.5.1.12, 3.5.1.19
   H2O + Amide ⇌ NH3 + Carboxylic acid  (cytosol)
   Genes: 1033983_._3_._peg_._1569 or 1033983_._3_._peg_._262

31. isohexadecanoyl-lipoteichoic acid synthesis (n=24), linked, unsubstituted, EC 2.7.8.12
   24 CDPglycerol + Diglucosyl-1,2 diisohexadecanoylglycerol ⇌ 24 CMP + 24 H+ + Isohexadecanoyllipoteichoic acid (n=24), linked, unsubstituted  (cytosol)
   Genes: 1033983_._3_._peg_._787

32. isohexadecanoyl-lipoteichoic acid synthesis (n=24), unlinked, D-alanine substituted
   24 ATP + 24 D-Alanine + Isohexadecanoyllipoteichoic acid (n=24), linked, unsubstituted → 24 PPi + 24 AMP + 48 H+ + Isohexadecanoyllipoteichoic acid (n=24), linked, D-alanine substituted  (cytosol)
   Genes: 1033983_._3_._peg_._1461

33. isohexadecanoyl-lipoteichoic acid synthesis (n=24), linked, glucose substituted, EC 2.4.1.52
   24 UDP-glucose + Isohexadecanoyllipoteichoic acid (n=24), linked, unsubstituted ⇌ 24 UDP + Isohexadecanoyllipoteichoic acid (n=24), linked, glucose substituted  (cytosol)
   Genes: 1033983_._3_._peg_._795

34. DNA replication
   → DNA replication  (cytosol)
   Genes: (1033983_._3_._peg_._1239 or 1033983_._3_._peg_._500) and (1033983_._3_._peg_._1412 or 1033983_._3_._peg_._931) and 1033983_._3_._peg_._1241 and 1033983_._3_._peg_._1242 and 1033983_._3_._peg_._1245 and 1033983_._3_._peg_._1246 and 1033983_._3_._peg_._1628 and 1033983_._3_._peg_._1650 and 1033983_._3_._peg_._200 and 1033983_._3_._peg_._201 and 1033983_._3_._peg_._400 and 1033983_._3_._peg_._406 and 1033983_._3_._peg_._615 and 1033983_._3_._peg_._781 and 1033983_._3_._peg_._839 and 1033983_._3_._peg_._937 and 1033983_._3_._peg_._938 and 1033983_._3_._peg_._945

35. ATP:D-ribose-5-phosphate 1-phosphotransferase, EC 2.7.1.18
   ATP + H+ + ribose-5-phosphate ⇌ ADP + Ribose 1,5-bisphosphate  (cytosol)
   Genes: 1033983_._3_._peg_._1158

36. isohexadecanoyl-phosphatidate cytidylyltransferase, EC 2.7.7.41
   CTP + 1,2-diisohexadecanoyl-sn-glycerol 3-phosphate ⇌ PPi + H+ + CDP-1,2-diisohexadecanoylglycerol  (cytosol)
   Genes: 1033983_._3_._peg_._1603

37. isohexadecanoyl-CDPdiacylglycerol:sn-glycerol-3-phosphate 3-phosphatidyltransferase, EC 2.7.8.5
   Glycerol-3-phosphate + CDP-1,2-diisohexadecanoylglycerol ⇌ CMP + Diisohexadecanoylphosphatidylglycerophosphate  (cytosol)
   Genes: 1033983_._3_._peg_._1288

38. rxn03463, EC 2.4.99.8
   CMP-N-acetylneuraminate + GT1a ⇌ CMP + H+ + GQ1  (cytosol)
   Genes: 1033983_._3_._peg_._1656

39. Acylneuraminyl hydrolase, EC 3.2.1.18
   Neu5Ac + GT1b ⇌ H2O + GQ1  (cytosol)
   Genes: 1033983_._3_._peg_._1799

40. Lactose galactohydrolase, EC 3.2.1.108, 3.2.1.23
   H2O + LACT ⇌ D-Glucose + Galactose  (cytosol)
   Genes: 1033983_._3_._peg_._1307 or (1033983_._3_._peg_._1304 or 1033983_._3_._peg_._243) or 1033983_._3_._peg_._1308 or (1033983_._3_._peg_._1304 or 1033983_._3_._peg_._243)

41. Maltodextrin glucosidase (maltopentaose)
   H2O + Maltopentaose ⇌ D-Glucose + Maltotetraose  (cytosol)
   Genes: 1033983_._3_._peg_._1782

42. Maltodextrin glucosidase (maltohexaose)
   H2O + Maltohexaose ⇌ D-Glucose + Maltopentaose  (cytosol)
   Genes: 1033983_._3_._peg_._1782

43. Maltodextrin glucosidase (maltotetraose)
   H2O + Maltotetraose ⇌ D-Glucose + Amylotriose  (cytosol)
   Genes: 1033983_._3_._peg_._1782

44. D-glucose aldose-ketose-isomerase, EC 5.3.1.5
   D-Glucose ⇌ D-Fructose  (cytosol)
   Genes: 1033983_._3_._peg_._1163

45. ATP:D-fructose 6-phosphotransferase, EC 2.7.1.1, 2.7.1.4
   ATP + D-Fructose ⇌ ADP + H+ + D-fructose-6-phosphate  (cytosol)
   Genes: 1033983_._3_._peg_._1233

46. ITP:D-fructose-6-phosphate 1-phosphotransferase, EC 2.7.1.11
   ITP + D-fructose-6-phosphate ⇌ H+ + IDP + D-fructose-1,6-bisphosphate  (cytosol)
   Genes: 1033983_._3_._peg_._1052 or 1033983_._3_._peg_._1469

47. UTP:D-fructose-6-phosphate 1-phosphotransferase, EC 2.7.1.11
   UTP + D-fructose-6-phosphate ⇌ UDP + H+ + D-fructose-1,6-bisphosphate  (cytosol)
   Genes: 1033983_._3_._peg_._1052 or 1033983_._3_._peg_._1469

48. ADP:D-fructose-6-phosphate 1-phosphotransferase, EC 2.7.1.146
   ADP + D-fructose-6-phosphate ⇌ AMP + 2 H+ + D-fructose-1,6-bisphosphate  (cytosol)
   Genes: 1033983_._3_._peg_._1528

49. CTP:D-fructose-6-phosphate 1-phosphotransferase, EC 2.7.1.11
   CTP + D-fructose-6-phosphate ⇌ H+ + CDP + D-fructose-1,6-bisphosphate  (cytosol)
   Genes: 1033983_._3_._peg_._1052 or 1033983_._3_._peg_._1469

50. D-mannose-6-phosphate aldose-ketose-isomerase, EC 5.3.1.8
   D-mannose-6-phosphate ⇌ D-fructose-6-phosphate  (cytosol)
   Genes: 1033983_._3_._peg_._1169

51. D-glucose-6-phosphate aldose-ketose-isomerase, EC 5.3.1.9
   D-glucose-6-phosphate ⇌ D-fructose-6-phosphate  (cytosol)
   Genes: 1033983_._3_._peg_._1163

52. Maltodextrin glucosidase (maltoheptaose)
   H2O + Maltoheptaose ⇌ D-Glucose + Maltohexaose  (cytosol)
   Genes: 1033983_._3_._peg_._1782

53. beta-glucosidase (methyl-alpha-D-glucoside), EC 3.2.1.21
   H2O + alpha-Methyl-D-glucoside ⇌ D-Glucose + Methanol  (cytosol)
   Genes: 1033983_._3_._peg_._1799

54. beta-glucosidase, EC 3.2.1.21
   H2O + beta-Methylglucoside ⇌ D-Glucose + Methanol  (cytosol)
   Genes: 1033983_._3_._peg_._1799

55. Gal-beta1->3GalNAc-beta1->4Gal-beta1->4Glc-beta1->1'Cer galactohydrolase, EC 3.2.1.23
   H2O + GA1 ⇌ Galactose + GA2  (cytosol)
   Genes: 1033983_._3_._peg_._1304 or 1033983_._3_._peg_._243

56. rxn06752, EC 3.2.1.18
   H2O + GM2 ⇌ Neu5Ac + GA2  (cytosol)
   Genes: 1033983_._3_._peg_._1799

57. rxn06394, EC 3.2.1.18
   Neu5Ac + LacCer ⇌ H2O + GM3  (cytosol)
   Genes: 1033983_._3_._peg_._1799

58. rxn03467, EC 3.2.1.18
   H2O + GT1b ⇌ Neu5Ac + GD1b  (cytosol)
   Genes: 1033983_._3_._peg_._1799

59. rxn06760, EC 3.2.1.18
   Neu5Ac + GM1 ⇌ H2O + GD1a  (cytosol)
   Genes: 1033983_._3_._peg_._1799

60. rxn03185, EC 2.4.99.8
   CMP-N-acetylneuraminate + GD1a ⇌ CMP + H+ + GT1b  (cytosol)
   Genes: 1033983_._3_._peg_._1656

61. rxn06759, EC 2.4.99.8
   CMP-N-acetylneuraminate + GM1 ⇌ CMP + H+ + GD1b  (cytosol)
   Genes: 1033983_._3_._peg_._1656

62. ATP:nucleoside-phosphate phosphotransferase, EC 2.7.4.4
   ATP + Nucleoside phosphate ⇌ ADP + NDP  (cytosol)
   Genes: 1033983_._3_._peg_._1652

63. CDP-diacylglycerol synthetase (n-C14:1), EC 2.7.7.41
   CTP + 1,2-ditetradec-7-enoyl-sn-glycerol 3-phosphate ⇌ PPi + H+ + CDP-1,2-ditetradec-7-enoylglycerol  (cytosol)
   Genes: 1033983_._3_._peg_._1603

64. Phosphatidylglycerol synthase (n-C14:1), EC 2.7.8.5
   Glycerol-3-phosphate + CDP-1,2-ditetradec-7-enoylglycerol ⇌ CMP + Phosphatidylglycerophosphate ditetradec-7-enoyl  (cytosol)
   Genes: 1033983_._3_._peg_._1288

65. Glycerophosphodiester phosphodiesterase (Glycerophosphoglycerol), EC 3.1.4.46
   H2O + Glycerophosphoglycerol ⇌ H+ + Glycerol-3-phosphate + Glycerol  (cytosol)
   Genes: 1033983_._3_._peg_._323 or 1033983_._3_._peg_._58

66. isopentadecanoyl-CDPdiacylglycerol:sn-glycerol-3-phosphate 3-phosphatidyltransferase, EC 2.7.8.5
   Glycerol-3-phosphate + CDP-1,2-diisopentadecanoylglycerol ⇌ CMP + Diisopentadecanoylphosphatidylglycerophosphate  (cytosol)
   Genes: 1033983_._3_._peg_._1288

67. anteisopentadecanoyl-CDPdiacylglycerol:sn-glycerol-3-phosphate 3-phosphatidyltransferase, EC 2.7.8.5
   Glycerol-3-phosphate + CDP-1,2-dianteisopentadecanoylglycerol ⇌ CMP + Dianteisopentadecanoylphosphatidylglycerophosphate  (cytosol)
   Genes: 1033983_._3_._peg_._1288

68. Phosphatidylglycerol synthase (n-C16:0), EC 2.7.8.5
   Glycerol-3-phosphate + CDP-1,2-dihexadecanoylglycerol ⇌ CMP + Phosphatidylglycerophosphate dihexadecanoyl  (cytosol)
   Genes: 1033983_._3_._peg_._1288

69. Phosphatidylglycerol synthase (n-C18:1), EC 2.7.8.5
   Glycerol-3-phosphate + CDP-1,2-dioctadec-11-enoylglycerol ⇌ CMP + Phosphatidylglycerophosphate dioctadec-11-enoyl  (cytosol)
   Genes: 1033983_._3_._peg_._1288

70. Phosphatidylglycerol synthase (n-C18:0), EC 2.7.8.5
   Glycerol-3-phosphate + CDP-1,2-dioctadecanoylglycerol ⇌ CMP + Phosphatidylglycerophosphate dioctadecanoyl  (cytosol)
   Genes: 1033983_._3_._peg_._1288

71. anteisoheptadecanoyl-CDPdiacylglycerol:sn-glycerol-3-phosphate 3-phosphatidyltransferase, EC 2.7.8.5
   Glycerol-3-phosphate + CDP-1,2-dianteisoheptadecanoylglycerol ⇌ CMP + Dianteisoheptadecanoylphosphatidylglycerophosphate  (cytosol)
   Genes: 1033983_._3_._peg_._1288

72. anteisoheptadecanoyl-Phosphatidylglycerophosphate phosphohydrolase, EC 3.1.3.27
   H2O + Dianteisoheptadecanoylphosphatidylglycerophosphate → Phosphate + H+ + Dianteisoheptadecanoylphosphatidylglycerol  (cytosol)

73. anteisoheptadecanoyl-cardiolipin synthase
   2 Dianteisoheptadecanoylphosphatidylglycerol → Glycerol + Anteisoheptadecanoylcardiolipin (B. subtilis)  (cytosol)

74. Phosphatidylglycerol synthase (n-C14:0), EC 2.7.8.5
   Glycerol-3-phosphate + CDP-1,2-ditetradecanoylglycerol ⇌ CMP + Phosphatidylglycerophosphate ditetradecanoyl  (cytosol)
   Genes: 1033983_._3_._peg_._1288

75. isoheptadecanoyl-CDPdiacylglycerol:sn-glycerol-3-phosphate 3-phosphatidyltransferase, EC 2.7.8.5
   Glycerol-3-phosphate + CDP-1,2-diisoheptadecanoylglycerol ⇌ CMP + Diisoheptadecanoylphosphatidylglycerophosphate  (cytosol)
   Genes: 1033983_._3_._peg_._1288

76. isoheptadecanoyl-Phosphatidylglycerophosphate phosphohydrolase, EC 3.1.3.27
   H2O + Diisoheptadecanoylphosphatidylglycerophosphate → Phosphate + H+ + Diisoheptadecanoylphosphatidylglycerol  (cytosol)

77. isoheptadecanoyl-cardiolipin synthase
   2 Diisoheptadecanoylphosphatidylglycerol → Glycerol + Isoheptadecanoylcardiolipin (B. subtilis)  (cytosol)

78. isotetradecanoyl-CDPdiacylglycerol:sn-glycerol-3-phosphate 3-phosphatidyltransferase, EC 2.7.8.5
   Glycerol-3-phosphate + CDP-1,2-diisotetradecanoylglycerol ⇌ CMP + Diisotetradecanoylphosphatidylglycerophosphate  (cytosol)
   Genes: 1033983_._3_._peg_._1288

79. Phosphatidylglycerol synthase (n-C12:0), EC 2.7.8.5
   Glycerol-3-phosphate + CDP-1,2-didodecanoylglycerol ⇌ CMP + Phosphatidylglycerophosphate didodecanoyl  (cytosol)
   Genes: 1033983_._3_._peg_._1288

80. Phosphatidylglycerol synthase (n-C16:1), EC 2.7.8.5
   Glycerol-3-phosphate + CDP-1,2-dihexadec-9-enoylglycerol ⇌ CMP + Phosphatidylglycerophosphate dihexadec-9-enoyl  (cytosol)
   Genes: 1033983_._3_._peg_._1288

81. anteisoheptadecanoyl-glycerol-3-phosphate O-acyltransferase, EC 2.3.1.15
   Glycerol-3-phosphate + fa12coa → CoA + 1-anteisoheptadecanoyl-sn-glycerol 3-phosphate  (cytosol)

82. anteisoheptadecanoyl-1-acylglycerol-3-phosphate O-acyltransferase, EC 2.3.1.51
   fa12coa + 1-anteisoheptadecanoyl-sn-glycerol 3-phosphate → CoA + H+ + 1,2-dianteisoheptadecanoyl-sn-glycerol 3-phosphate  (cytosol)

83. anteisoheptadecanoyl-phosphatidate cytidylyltransferase, EC 2.7.7.41
   CTP + 1,2-dianteisoheptadecanoyl-sn-glycerol 3-phosphate ⇌ PPi + H+ + CDP-1,2-dianteisoheptadecanoylglycerol  (cytosol)
   Genes: 1033983_._3_._peg_._1603

84. anteisoheptadecanoyl-CDPdiacylglycerol-serine O-phosphatidyltransferase, EC 2.7.8.8
   L-Serine + CDP-1,2-dianteisoheptadecanoylglycerol → CMP + 2 H+ + Dianteisoheptadecanoylphosphatidylserine  (cytosol)

85. anteisoheptadecanoyl-phosphatidylserine decarboxylase, EC 4.1.1.65
   2 H+ + Dianteisoheptadecanoylphosphatidylserine → CO2 + Dianteisoheptadecanoylphosphatidylethanolamine  (cytosol)

86. anteisoheptadecanoyl-phosphatidic acid phosphatase, EC 3.1.3.4
   H2O + 1,2-dianteisoheptadecanoyl-sn-glycerol 3-phosphate → Phosphate + H+ + 1,2-Dianteisoheptadecanoyl-sn-glycerol  (cytosol)

87. anteisoheptadecanoyl-UDP-glucosyltransferase (monoglucosyl)
   UDP-glucose + 1,2-Dianteisoheptadecanoyl-sn-glycerol → UDP + Monoglucosyl-1,2 dianteisoheptadecanoylglycerol  (cytosol)

88. anteisoheptadecanoyl-UDP-glucosyltransferase (diglucosyl)
   UDP-glucose + Monoglucosyl-1,2 dianteisoheptadecanoylglycerol → UDP + Diglucosyl-1,2 dianteisoheptadecanoylglycerol  (cytosol)

89. anteisoheptadecanoyl-lipoteichoic acid synthesis (n=24), linked, unsubstituted, EC 2.7.8.12
   24 CDPglycerol + Diglucosyl-1,2 dianteisoheptadecanoylglycerol ⇌ 24 CMP + 24 H+ + Anteisoheptadecanoyllipoteichoic acid (n=24), linked, unsubstituted  (cytosol)
   Genes: 1033983_._3_._peg_._787

90. anteisoheptadecanoyl-lipoteichoic acid synthesis (n=24), linked, glucose substituted, EC 2.4.1.52
   24 UDP-glucose + Anteisoheptadecanoyllipoteichoic acid (n=24), linked, unsubstituted ⇌ 24 UDP + Anteisoheptadecanoyllipoteichoic acid (n=24), linked, glucose substituted  (cytosol)
   Genes: 1033983_._3_._peg_._795

91. anteisoheptadecanoyl-lipoteichoic acid synthesis (n=24), unlinked, D-alanine substituted
   24 ATP + 24 D-Alanine + Anteisoheptadecanoyllipoteichoic acid (n=24), linked, unsubstituted → 24 PPi + 24 AMP + 48 H+ + Anteisoheptadecanoyllipoteichoic acid (n=24), linked, D-alanine substituted  (cytosol)
   Genes: 1033983_._3_._peg_._1461

92. anteisoheptadecanoyl-lipoteichoic acid synthesis (n=24), linked, N-acetylglucosamine substituted, EC 2.7.8.-
   24 UDP-N-acetylglucosamine + Anteisoheptadecanoyllipoteichoic acid (n=24), linked, unsubstituted → 24 UDP + Anteisoheptadecanoyllipoteichoic acid (n=24), linked, N-acetyl-D-glucosamine  (cytosol)

93. isoheptadecanoyl-glycerol-3-phosphate O-acyltransferase, EC 2.3.1.15
   Glycerol-3-phosphate + fa11coa → CoA + 1-isoheptadecanoyl-sn-glycerol 3-phosphate  (cytosol)

94. isoheptadecanoyl-1-acylglycerol-3-phosphate O-acyltransferase, EC 2.3.1.51
   fa11coa + 1-isoheptadecanoyl-sn-glycerol 3-phosphate → CoA + H+ + 1,2-diisoheptadecanoyl-sn-glycerol 3-phosphate  (cytosol)

95. isoheptadecanoyl-phosphatidate cytidylyltransferase, EC 2.7.7.41
   CTP + 1,2-diisoheptadecanoyl-sn-glycerol 3-phosphate ⇌ PPi + H+ + CDP-1,2-diisoheptadecanoylglycerol  (cytosol)
   Genes: 1033983_._3_._peg_._1603

96. isoheptadecanoyl-CDPdiacylglycerol-serine O-phosphatidyltransferase, EC 2.7.8.8
   L-Serine + CDP-1,2-diisoheptadecanoylglycerol → CMP + 2 H+ + Diisoheptadecanoylphosphatidylserine  (cytosol)

97. isoheptadecanoyl-phosphatidylserine decarboxylase, EC 4.1.1.65
   2 H+ + Diisoheptadecanoylphosphatidylserine → CO2 + Diisoheptadecanoylphosphatidylethanolamine  (cytosol)

98. isoheptadecanoyl-phosphatidic acid phosphatase, EC 3.1.3.4
   H2O + 1,2-diisoheptadecanoyl-sn-glycerol 3-phosphate → Phosphate + H+ + 1,2-Diisoheptadecanoyl-sn-glycerol  (cytosol)

99. isoheptadecanoyl-UDP-glucosyltransferase (monoglucosyl)
   UDP-glucose + 1,2-Diisoheptadecanoyl-sn-glycerol → UDP + Monoglucosyl-1,2 diisoheptadecanoylglycerol  (cytosol)

100. isoheptadecanoyl-UDP-glucosyltransferase (diglucosyl)
   UDP-glucose + Monoglucosyl-1,2 diisoheptadecanoylglycerol → UDP + Diglucosyl-1,2 diisoheptadecanoylglycerol  (cytosol)

101. isoheptadecanoyl-lipoteichoic acid synthesis (n=24), linked, unsubstituted, EC 2.7.8.12
   24 CDPglycerol + Diglucosyl-1,2 diisoheptadecanoylglycerol ⇌ 24 CMP + 24 H+ + Isoheptadecanoyllipoteichoic acid (n=24), linked, unsubstituted  (cytosol)
   Genes: 1033983_._3_._peg_._787

102. isoheptadecanoyl-lipoteichoic acid synthesis (n=24), linked, glucose substituted, EC 2.4.1.52
   24 UDP-glucose + Isoheptadecanoyllipoteichoic acid (n=24), linked, unsubstituted ⇌ 24 UDP + Isoheptadecanoyllipoteichoic acid (n=24), linked, glucose substituted  (cytosol)
   Genes: 1033983_._3_._peg_._795

103. isoheptadecanoyl-lipoteichoic acid synthesis (n=24), unlinked, D-alanine substituted
   24 ATP + 24 D-Alanine + Isoheptadecanoyllipoteichoic acid (n=24), linked, unsubstituted → 24 PPi + 24 AMP + 48 H+ + Isoheptadecanoyllipoteichoic acid (n=24), linked, D-alanine substituted  (cytosol)
   Genes: 1033983_._3_._peg_._1461

104. isoheptadecanoyl-lipoteichoic acid synthesis (n=24), linked, N-acetylglucosamine substituted, EC 2.7.8.-
   24 UDP-N-acetylglucosamine + Isoheptadecanoyllipoteichoic acid (n=24), linked, unsubstituted → 24 UDP + Isoheptadecanoyllipoteichoic acid (n=24), linked, N-acetyl-D-glucosamine  (cytosol)

105. Lysophospholipase L2 (2-acylglycerophosphotidate, n-C18:0), EC 3.1.1.5
   2 H+ + Glycerol-3-phosphate + ocdca → H2O + 2-octadecanoyl-sn-glycerol 3-phosphate  (cytosol)

106. Phospholipase A1 (phosphatidate, n-C18:0) (periplasm), EC 3.1.1.32
   H+ + ocdca + 2-octadecanoyl-sn-glycerol 3-phosphate → H2O + 1,2-dioctadecanoyl-sn-glycerol 3-phosphate  (cytosol)

107. CDP-diacylglycerol synthetase (n-C18:0), EC 2.7.7.41
   CTP + 1,2-dioctadecanoyl-sn-glycerol 3-phosphate ⇌ PPi + H+ + CDP-1,2-dioctadecanoylglycerol  (cytosol)
   Genes: 1033983_._3_._peg_._1603

108. diacylglycerol kinase (n-C18:0), EC 2.7.1.107
   ADP + 1,2-dioctadecanoyl-sn-glycerol 3-phosphate → ATP + 1,2-Diacyl-sn-glycerol dioctadecanoyl  (cytosol)

109. stearoyl-UDP-glucosyltransferase (monoglucosyl)
   UDP-glucose + 1,2-Diacyl-sn-glycerol dioctadecanoyl → UDP + Monoglucosyl-1,2 distearoylglycerol  (cytosol)

110. stearoyl-UDP-glucosyltransferase (diglucosyl)
   UDP-glucose + Monoglucosyl-1,2 distearoylglycerol → UDP + Diglucosyl-1,2 distearoylglycerol  (cytosol)

111. stearoyl-lipoteichoic acid synthesis (n=24), linked, unsubstituted, EC 2.7.8.12
   24 CDPglycerol + Diglucosyl-1,2 distearoylglycerol ⇌ 24 CMP + 24 H+ + Stearoyllipoteichoic acid (n=24), linked, unsubstituted  (cytosol)
   Genes: 1033983_._3_._peg_._787

112. stearoyl-lipoteichoic acid synthesis (n=24), linked, glucose substituted, EC 2.4.1.52
   24 UDP-glucose + Stearoyllipoteichoic acid (n=24), linked, unsubstituted ⇌ 24 UDP + Stearoyllipoteichoic acid (n=24), linked, glucose substituted  (cytosol)
   Genes: 1033983_._3_._peg_._795

113. stearoyl-lipoteichoic acid synthesis (n=24), unlinked, D-alanine substituted
   24 ATP + 24 D-Alanine + Stearoyllipoteichoic acid (n=24), linked, unsubstituted → 24 PPi + 24 AMP + 48 H+ + Stearoyllipoteichoic acid (n=24), linked, D-alanine substituted  (cytosol)
   Genes: 1033983_._3_._peg_._1461

114. stearoyl-lipoteichoic acid synthesis (n=24), linked, N-acetylglucosamine substituted, EC 2.7.8.-
   24 UDP-N-acetylglucosamine + Stearoyllipoteichoic acid (n=24), linked, unsubstituted → 24 UDP + Stearoyllipoteichoic acid (n=24), linked, N-acetyl-D-glucosamine  (cytosol)

115. NADH dehydrogenase (menaquinone-8 & 0 protons), EC 1.6.5.3
   NADH + H+ + Menaquinone 8 → NAD + Menaquinol 8  (cytosol)
   Genes: 1033983_._3_._peg_._640

116. quinone reductase, EC 1.6.5.2, 1.6.5.3
   NADH + H+ + 2-Demethylmenaquinone 8 ⇌ NAD + 2-Demethylmenaquinol 8  (cytosol)
   Genes: 1033983_._3_._peg_._640

117. 2-Aryl-2-methylmalonate carboxy-lyase, EC 4.1.1.76
   H+ + 2-Aryl-2-methylmalonate ⇌ CO2 + 2-Arylpropionate  (cytosol)
   Genes: 1033983_._3_._peg_._1737

118. ATP:sedoheptulose 1-phosphotransferase, EC 2.7.1.3
   ATP + Volemulose ⇌ ADP + Sedoheptulose 1-phosphate  (cytosol)
   Genes: 1033983_._3_._peg_._148

119. reduced-riboflavin:NAD+ oxidoreductase, EC 1.5.1.30, 1.5.1.41
   NADH + 2 H+ + Riboflavin ⇌ NAD + Reduced riboflavin  (cytosol)
   Genes: 1033983_._3_._peg_._1659

120. NAD kinase (dTTP), EC 2.7.1.23
   NAD + TTP ⇌ NADP + H+ + dTDP  (cytosol)
   Genes: 1033983_._3_._peg_._1274